A KEGG organism pathway
Organism: Agrobacterium pusense IRBG74 (Prokaryotes > Bacteria > Alphaproteobacteria > Agrobacterium)
Genes are placed on KEGG's reference pathway by orthology. The organism may not use every step.
Only part of this genome's gene assignments is listed here.

Reactions:
  Urea => CO2. Urea + H2O <=> CO2 + 2 Ammonia (R00131, EC 3.5.1.5). Catalysed by urease subunit alpha: ureC (BN877_I2478); urease subunit beta: ureB (BN877_I2482); urease subunit gamma: ureA (BN877_I2483).
  Urea => HCO3-. Urea + 2 H2O <=> HCO3- + 2 Ammonia (R13420, EC 3.5.1.5). Catalysed by urease subunit alpha: ureC; urease subunit beta: ureB; urease subunit gamma: ureA.
  Biuret => Urea-1-carboxylate. Biuret + H2O <=> Urea-1-carboxylate + Ammonia (R05563, EC 3.5.1.84). Catalysed by biuret amidohydrolase: BN877_II0828.

Name of this pathway: Atrazine degradation - Agrobacterium pusense IRBG74
KEGG pathway rir00791
Class: Metabolism > Xenobiotics biodegradation and metabolism
